Cardiolipin Biosynthesis CL(20:4(8Z,11Z,14Z,17Z)/20:3(8Z,11Z,14Z)/18:2(9Z,12Z)/18:2(9Z,12Z)) (SMP0072236, PW073252)

Organism: Mus musculus
Category: Metabolite Pathway / Metabolic
Propagated by homology from SMP0029817

Description:
Cardiolipin (CL) is an important component of the inner mitochondrial membrane where it constitutes about 20% of the total lipid composition. It is essential for the optimal function of numerous enzymes that are involved in mitochondrial energy metabolism (Wikipedia). Cardiolipin biosynthesis occurs mainly in the mitochondria, but there also exists an alternative synthesis route for CDP-diacylglycerol that takes place in the endoplasmic reticulum. This second route may supplement this pathway. All membrane-localized enzymes are coloured dark green in the image. First, dihydroxyacetone phosphate (or glycerone phosphate) from glycolysis is used by the cytosolic enzyme glycerol-3-phosphate dehydrogenase [NAD(+)] to synthesize sn-glycerol 3-phosphate. Second, the mitochondrial outer membrane enzyme glycerol-3-phosphate acyltransferase esterifies an acyl-group to the sn-1 position of sn-glycerol 3-phosphate to form 1-acyl-sn-glycerol 3-phosphate (lysophosphatidic acid or LPA). Third, the enzyme 1-acyl-sn-glycerol-3-phosphate acyltransferase converts LPA into phosphatidic acid (PA or 1,2-diacyl-sn-glycerol 3-phosphate) by esterifying an acyl-group to the sn-2 position of the glycerol backbone. PA is then transferred to the inner mitochondrial membrane to continue cardiolipin synthesis. Fourth, magnesium-dependent phosphatidate cytidylyltransferase catalyzes the conversion of PA into CDP-diacylglycerol. Fifth, CDP-diacylglycerol--glycerol-3-phosphate 3-phosphatidyltransferase synthesizes phosphatidylglycerophosphate (PGP). Sixth, phosphatidylglycerophosphatase and protein-tyrosine phosphatase dephosphorylates PGP to form phosphatidylglycerol (PG). Last, cardiolipin synthase catalyzes the synthesis of cardiolipin by transferring a phosphatidyl group from a second CDP-diacylglycerol to PG. It requires a divalent metal cation cofactor.

Proteins:
Glycerol-3-phosphate acyltransferase 1, mitochondrial (Gpam, Q61586); Phosphatidylglycerophosphatase and protein-tyrosine phosphatase 1 (Ptpmt1, Q66GT5); CDP-diacylglycerol--glycerol-3-phosphate 3-phosphatidyltransferase, mitochondrial (Pgs1, Q8BHF7); Phosphatidate cytidylyltransferase 2 (Cds2, Q99L43); 1-acyl-sn-glycerol-3-phosphate acyltransferase epsilon (Agpat5, Q9D1E8); Cardiolipin synthase (CMP-forming) (Crls1, Q80ZM8); Glycerol-3-phosphate dehydrogenase [NAD(+)], cytoplasmic (Gpd1, P13707)

Metabolites:
CDP-DG(18:2(9Z,12Z)/18:2(9Z,12Z)); CDP-DG(20:4(8Z,11Z,14Z,17Z)/20:3(8Z,11Z,14Z)); CL(20:4(8Z,11Z,14Z,17Z)/20:3(8Z,11Z,14Z)/18:2(9Z,12Z)/18:2(9Z,12Z)); Coenzyme A; Cytidine monophosphate; Cytidine triphosphate; Dihomo-gamma-Linolenoyl-CoA; Dihydroxyacetone phosphate; Eicosatetraenoyl-CoA; Glycerol 3-phosphate; Hydrogen Ion; LPA(20:4(8Z,11Z,14Z,17Z)/0:0); NAD; NADH; PA(20:4(8Z,11Z,14Z,17Z)/20:3(8Z,11Z,14Z)); PG(20:4(8Z,11Z,14Z,17Z)/20:3(8Z,11Z,14Z)); PGP(20:4(8Z,11Z,14Z,17Z)/20:3(8Z,11Z,14Z)); Phosphate; Pyrophosphate; Water

Reactions:
1. NADH + Dihydroxyacetone phosphate + Hydrogen Ion => NAD + Glycerol 3-phosphate; catalysed by Glycerol-3-phosphate dehydrogenase [NAD(+)], cytoplasmic (Gpd1)
2. Eicosatetraenoyl-CoA + Glycerol 3-phosphate => Coenzyme A + LPA(20:4(8Z,11Z,14Z,17Z)/0:0); catalysed by Glycerol-3-phosphate acyltransferase 1, mitochondrial (Gpam)
3. Dihomo-gamma-Linolenoyl-CoA + LPA(20:4(8Z,11Z,14Z,17Z)/0:0) => Coenzyme A + PA(20:4(8Z,11Z,14Z,17Z)/20:3(8Z,11Z,14Z)); catalysed by 1-acyl-sn-glycerol-3-phosphate acyltransferase epsilon (Agpat5)
4. Transport: PA(20:4(8Z,11Z,14Z,17Z)/20:3(8Z,11Z,14Z)) [Mitochondrial Outer Membrane] => PA(20:4(8Z,11Z,14Z,17Z)/20:3(8Z,11Z,14Z)) [Mitochondrial Inner Membrane]
5. Cytidine triphosphate + PA(20:4(8Z,11Z,14Z,17Z)/20:3(8Z,11Z,14Z)) => CDP-DG(20:4(8Z,11Z,14Z,17Z)/20:3(8Z,11Z,14Z)) + Pyrophosphate; catalysed by Phosphatidate cytidylyltransferase 2 (Cds2); EC 2.7.7.41
6. CDP-DG(20:4(8Z,11Z,14Z,17Z)/20:3(8Z,11Z,14Z)) + Glycerol 3-phosphate => Cytidine monophosphate + PGP(20:4(8Z,11Z,14Z,17Z)/20:3(8Z,11Z,14Z)); catalysed by CDP-diacylglycerol--glycerol-3-phosphate 3-phosphatidyltransferase, mitochondrial (Pgs1); EC 2.7.8.5
7. Water + PGP(20:4(8Z,11Z,14Z,17Z)/20:3(8Z,11Z,14Z)) => PG(20:4(8Z,11Z,14Z,17Z)/20:3(8Z,11Z,14Z)) + Phosphate; catalysed by Phosphatidylglycerophosphatase and protein-tyrosine phosphatase 1 (Ptpmt1)
8. CDP-DG(18:2(9Z,12Z)/18:2(9Z,12Z)) + PG(20:4(8Z,11Z,14Z,17Z)/20:3(8Z,11Z,14Z)) => Cytidine monophosphate + CL(20:4(8Z,11Z,14Z,17Z)/20:3(8Z,11Z,14Z)/18:2(9Z,12Z)/18:2(9Z,12Z)); catalysed by Cardiolipin synthase (CMP-forming) (Crls1)

Linked pathways:
Glycolysis via Dihydroxyacetone phosphate

References:
PMID 22409430